2702.172 (emmamglass/bacterialvaginosis_interactions): Glycerophospholipid metabolism
Organism: Gardnerella vaginalis
7 reactions and 6 genes.
The model file names no subsystems; reactions are grouped by the subsystem or pathway that their identifiers have in BiGG, VMH, KEGG or MetaCyc, so a group may be only a fragment of its pathway.
The model names genes by KEGG entries, such as gvh:HMPREF9231_1244. These are probably homologs, not this organism's own genes.

1. 1.1.1.8-RXN (rxn37873_c), EC 1.1.1.94
   NAD + Glycerol-3-phosphate <=> Glycerone-phosphate + NADH + H+  (cytosol)
   Genes: gvh:HMPREF9231_1244

2. Glycerol-3-Phosphate Dehydrogenase (Nad(P)+)-(Nadp) (rxn31786_c), EC 1.1.1.94
   NADP + Glycerol-3-phosphate <=> NADPH + H+ + Glycerone-phosphate  (cytosol)
   Genes: gvh:HMPREF9231_1244

3. Phsophatidyl-L-serine carboxy-lyase (rxn06090_c), EC 4.1.1.65
   ps_BS + H+ <=> Phosphatidylethanolamine + CO2  (cytosol)
   Genes: tts:Ththe16_1193

4. CTP:phosphatidate cytidyltransferase (rxn06043_c), EC 2.7.7.41
   CTP + 1,2-diacyl-sn-glycerol 3-phosphate <=> PPi + CDP-diacylglycerol  (cytosol)
   Genes: gvg:HMPREF0421_20811

5. Cdp-Diacylglycerol:Phosphatidylglycerol 3-Phosphatidyltransferase (rxn06081_c), EC 2.7.8.-
   CDP-diacylglycerol + Phosphatidylglycerol <=> Cardiolipin + CMP + H+  (cytosol)
   Genes: gvg:HMPREF0421_20814

6. CDPdiacylglycerol:sn-glycerol-3-phosphate 3-phosphatidyltransferase (rxn06045_c), EC 2.7.8.5
   Glycerol-3-phosphate + CDP-diacylglycerol <=> Phosphatidylglycerophosphate + CMP + H+  (cytosol)
   Genes: gvg:HMPREF0421_20860 or gvg:HMPREF0421_20870

7. CTP:sn-glycerol-3-phosphate cytidylyltransferase (rxn00621_c), EC 2.7.7.39
   CTP + Glycerol-3-phosphate <=> PPi + CDPglycerol  (cytosol)

Genes: gvh:HMPREF9231_1244, gvg:HMPREF0421_20814, tts:Ththe16_1193, gvg:HMPREF0421_20811, gvg:HMPREF0421_20860, gvg:HMPREF0421_20870